AGORA2 Carnobacterium maltaromaticum LMA28: Peptide metabolism
Organism: Carnobacterium maltaromaticum LMA28
18 reactions and 3 genes.

- L-alanyl-L-aspartate + H2O <=> L-alanine + L-aspartate in the cytosol. Hydrolysis of L-alanyl-L-aspartate (EC 3.4.11.23), encoded by (BN424_RS12100 or BN424_RS03580) or BN424_RS10320.
- L-alanyl-L-glutamine + H2O <=> L-alanine + L-glutamine in the cytosol. Hydrolysis of L-alanyl-L-glutamine (EC 3.4.11.23), encoded by (BN424_RS12100 or BN424_RS03580) or BN424_RS10320.
- L-alanyl-L-glutamate + H2O <=> L-alanine + L-glutamate in the cytosol. Hydrolysis of L-alanyl-L-glutamate (EC 3.4.11.23), encoded by (BN424_RS03580 or BN424_RS12100) or BN424_RS10320.
- L-alanylglycine + H2O <=> L-alanine + Glycine in the cytosol. Hydrolysis of L-alanylglycine (EC 3.4.11.23), encoded by (BN424_RS03580 or BN424_RS12100) or BN424_RS10320.
- L-alanyl-L-histidine + H2O <=> L-alanine + L-histidine in the cytosol. Hydrolysis of L-alanyl-L-histidine (EC 3.4.11.23), encoded by (BN424_RS12100 or BN424_RS03580) or BN424_RS10320.
- L-alanyl-L-leucine + H2O <=> L-alanine + L-leucine in the cytosol. Hydrolysis of L-alanyl-L-leucine (EC 3.4.11.23), encoded by (BN424_RS12100 or BN424_RS03580) or BN424_RS10320.
- L-alanyl-L-threonine + H2O <=> L-alanine + L-threonine in the cytosol. Hydrolysis of L-alanyl-L-threonine (EC 3.4.11.23), encoded by (BN424_RS12100 or BN424_RS03580) or BN424_RS10320.
- H2O + L-methionyl-L-alanine <=> L-alanine + L-methionine in the cytosol. Hydrolysis of L-methionyl-L-alanine (EC 3.4.11.23), encoded by (BN424_RS12100 or BN424_RS03580) or BN424_RS10320.
- Glycyl-L-methionine + H2O <=> Glycine + L-methionine in the cytosol. Hydrolysis of Glycyl-L-methionine (EC 3.4.11.23), encoded by (BN424_RS12100 or BN424_RS03580) or BN424_RS10320.
- Glycyl-L-asparagine + H2O <=> L-asparagine + Glycine in the cytosol. Hydrolysis of Glycyl-L-asparagine (EC 3.4.11.23), encoded by (BN424_RS12100 or BN424_RS03580) or BN424_RS10320.
- Glycyl-L-aspartate + H2O <=> L-aspartate + Glycine in the cytosol. Hydrolysis of Glycyl-L-aspartate (EC 3.4.11.23), encoded by (BN424_RS03580 or BN424_RS12100) or BN424_RS10320.
- Glycyl-L-glutamine + H2O <=> L-glutamine + Glycine in the cytosol. Hydrolysis of Glycyl-L-glutamine (EC 3.4.11.23), encoded by (BN424_RS03580 or BN424_RS12100) or BN424_RS10320.
- Glycyl-L-glutamate + H2O <=> L-glutamate + Glycine in the cytosol. Hydrolysis of Glycyl-L-glutamate (EC 3.4.11.23), encoded by (BN424_RS12100 or BN424_RS03580) or BN424_RS10320.
- Glycylleucine + H2O <=> Glycine + L-leucine in the cytosol. Hydrolysis of Glycylleucine (EC 3.4.11.2), encoded by (BN424_RS12100 or BN424_RS03580) or BN424_RS10320.
- Glycylphenylalanine + H2O <=> Glycine + L-phenylalanine in the cytosol. Hydrolysis of Glycylphenylalanine (EC 3.4.11.2), encoded by (BN424_RS03580 or BN424_RS12100) or BN424_RS10320.
- Glycylproline + H2O <=> Glycine + L-proline in the cytosol. Hydrolysis of Prolylglycine (EC 3.4.13.18), encoded by (BN424_RS12100 or BN424_RS03580) or BN424_RS10320.
- Glycyl-L-tyrosine + H2O <=> Glycine + L-tyrosine in the cytosol. Hydrolysis of Glycyl-L-tyrosine (EC 3.4.11.23), encoded by (BN424_RS12100 or BN424_RS03580) or BN424_RS10320.
- Gly-Cys + H2O => L-cysteine + Glycine in the cytosol. Gly-Cys aminopeptidase, encoded by (BN424_RS03580 or BN424_RS12100) or BN424_RS10320.

Genes: BN424_RS12100, BN424_RS03580, BN424_RS10320